Inorganic Ion Transport and Metabolism in Bacteroides vulgatus ATCC 8482
Subsystem of EMBL GEMs Bacteroides vulgatus ATCC 8482, a genome-scale metabolic model of Bacteroides vulgatus ATCC 8482. It holds 18 reactions and 13 genes.
The model file names no subsystems; reactions are grouped by the subsystem or pathway that their identifiers have in BiGG, VMH, KEGG or MetaCyc, so a group may be only a fragment of its pathway.

reaction | equation | compartment | EC | gene rule | PMID
Calcium / sodium antiporter (1:1) | Calcium [cytosol] + Sodium [periplasm] <=> Sodium [cytosol] + Calcium [periplasm] | several | - | BVU_RS06235 | -
Cadmium (+2) transport in via permease (no H+) | Cadmium [periplasm] => Cadmium [cytosol] | several | - | - | -
Chloride transport out via proton antiport (2:1) (periplasm) | H+ [cytosol] + 2 Chloride [periplasm] => 2 Chloride [cytosol] + H+ [periplasm] | several | - | BVU_RS12210 or WP_085930148.1 | -
Copper transport in via permease (no H+) | Cu2+ [periplasm] => Cu2+ [cytosol] | several | - | - | -
Iron (II) transport via ABC system (periplasm) | ATP [cytosol] + H2O [cytosol] + Fe2+ [periplasm] => ADP [cytosol] + Fe2+ [cytosol] + H+ [cytosol] + Phosphate [cytosol] | several | - | era or ychF | -
Fe-enterobactin transport via ABC system (periplasm) | ATP [cytosol] + H2O [cytosol] + Fe-enterobactin [periplasm] => ADP [cytosol] + Fe-enterobactin [cytosol] + H+ [cytosol] + Phosphate [cytosol] | several | 3.6.3.34 | - | -
Fe-enterobactin reduction (Fe(III)-unloading) | 2 Fe-enterobactin + Reduced FMN => 2 Enterochelin + 2 Fe2+ + FMN + 2 H+ | cytosol | - | - | -
Enterochelin transport (secretion periplasm) | Enterochelin [periplasm] + H+ [periplasm] => H+ [cytosol] + Enterochelin [extracellular space] | several | - | BVU_RS14100 | -
Magnesium (Mg+2) ABC transporter (ubtake, periplasm) | ATP [cytosol] + H2O [cytosol] + Magnesium [periplasm] => ADP [cytosol] + H+ [cytosol] + Magnesium [cytosol] + Phosphate [cytosol] | several | 3.6.3.2 | BVU_RS16350 | -
Nitrious oxide transport (diffusion) | Nitrous oxide [periplasm] <=> Nitrous oxide [cytosol] | several | - | none (spontaneous) | -
Sodium transport out via proton antiport (cytoplasm to periplasm) | Sodium [cytosol] + H+ [periplasm] => H+ [cytosol] + Sodium [periplasm] | several | - | BVU_RS01040 | -
Ammonia reversible transport (periplasm) | Ammonium [periplasm] <=> Ammonium [cytosol] | several | - | none (spontaneous) | -
Nickle (Ni+2) transport out via proton antiport (periplasm) | Nickel [cytosol] + H+ [periplasm] => H+ [cytosol] + Nickel [periplasm] | several | - | - | -
Phosphate reversible transport via symport (periplasm) | H+ [periplasm] + Phosphate [periplasm] <=> H+ [cytosol] + Phosphate [cytosol] | several | - | BVU_RS13610 | -
Sulfate transport in via proton symport (periplasm to cytoplasm) | H+ [periplasm] + Sulfate [periplasm] => H+ [cytosol] + Sulfate [cytosol] | several | - | - | -
Zinc (Zn+2) ABC transporter, efflux (periplasm) | ATP [cytosol] + H2O [cytosol] + Zinc [cytosol] => ADP [cytosol] + H+ [cytosol] + Phosphate [cytosol] + Zinc [periplasm] | several | 3.6.3.5 | BVU_RS12510 | -
Potassium transport in via proton symport (periplasm) | H+ [periplasm] + Potassium [periplasm] => H+ [cytosol] + Potassium [cytosol] | several | - | trkA or (trkA and BVU_RS18955) | -
Potassium transport out via proton antiport (periplasm) | Potassium [cytosol] + H+ [periplasm] => H+ [cytosol] + Potassium [periplasm] | several | - | BVU_RS19195 | -